Ascorbate and aldarate metabolism in Caldisericum exile (strain DSM 21853 / NBRC 104410 / AZM16c01)
Subsystem of Path2Models BMID000000141653, a genome-scale metabolic model of Caldisericum exile (strain DSM 21853 / NBRC 104410 / AZM16c01). It holds 1 reaction and 3 genes.
The model assigns no subsystems; reactions are grouped by the KEGG pathway of their KEGG reaction, so a group may be only a fragment of its pathway. Arrows are two-way because the pipeline did not curate directions.

reaction | equation | compartment | EC | gene rule | PMID
R07671 | ascorbate + Protein N(pi)-phospho-L-histidine <-> Protein histidine + L-ascorbate-6-phosphate | intracellular | 2.7.1.69 | CSE_14510 or CSE_14520 or CSE_14530 | -

Genes: CSE_14510, CSE_14520, CSE_14530